One subsystem of 1017.4 (emmamglass/PATHGENN), a genome-scale metabolic model of Capnocytophaga gingivalis: 3 reactions and 4 genes.
The model file names no subsystems; reactions are grouped by the subsystem or pathway that their identifiers have in BiGG, VMH, KEGG or MetaCyc, so a group may be only a fragment of its pathway.
The model names genes by KEGG entries, such as csn:Cyast_1113. These are probably homologs, not this organism's own genes.

reaction | equation | compartment | EC | gene rule | PMID
GLUTAMIDOTRANS-RXN | phosphoribulosylformimino-AICAR-phosphate + L-Glutamine -> D-erythro-imidazol-glycerol-phosphate + L-Glutamate + H+ + AICAR | cytosol | 2.4.2.-, 4.1.3.-, 4.3.2.10 | csn:Cyast_1113 or rsy:RSUY_05230 | -
N-Formimino-L-glutamate formiminohydrolase | Formamide + L-Glutamate -> N-Formimino-L-glutamate + H2O | cytosol | 3.5.3.8 | gaa:HX109_03310 | -
L-Histidine Ammonia-Lyase (Urocanate-Forming) | L-Histidine -> Urocanate + NH3 | cytosol | 4.3.1.3 | cgh:CGC50_12175 | -

Subsystem: Histidine metabolism